L_lactis_310 (DriesClose/Validation-PaRMMoSaHN): linamarin degradation
Organism: an organism or community that the file does not name
15 reactions and 7 genes.

1. cellobiose glucohydrolase, EC 3.2.1.21
   H2O + CELB -> 2 beta-D-Glucose  (cytosol)
   Genes: MAHDIM_01490 or MAHDIM_02715 or MAHDIM_04840 or MAHDIM_07670 or MAHDIM_07930 or MAHDIM_08090 or MAHDIM_09415

2. cellobiose glucohydrolase, EC 3.2.1.21
   H2O + CELB -> 2 D-Glucose  (cytosol)
   Genes: MAHDIM_01490 or MAHDIM_02715 or MAHDIM_04840 or MAHDIM_07670 or MAHDIM_07930 or MAHDIM_08090 or MAHDIM_09415

3. beta-glucosidase (methyl-alpha-D-glucoside), EC 3.2.1.21
   H2O + alpha-Methyl-D-glucoside <-> D-Glucose + Methanol  (cytosol)
   Genes: MAHDIM_01490 or MAHDIM_02715 or MAHDIM_04840 or MAHDIM_07670 or MAHDIM_07930 or MAHDIM_08090 or MAHDIM_09415

4. beta-glucosidase, EC 3.2.1.21
   H2O + beta-Methylglucoside <-> D-Glucose + Methanol  (cytosol)
   Genes: MAHDIM_01490 or MAHDIM_02715 or MAHDIM_04840 or MAHDIM_07670 or MAHDIM_07930 or MAHDIM_08090 or MAHDIM_09415

5. beta-D-Glucosyl-2-coumarinate glucohydrolase, EC 3.2.1.21
   H2O + beta-D-Glucosyl-2-coumarinate -> D-Glucose + 2-Coumarinate  (cytosol)
   Genes: MAHDIM_01490 or MAHDIM_02715 or MAHDIM_04840 or MAHDIM_07670 or MAHDIM_07930 or MAHDIM_08090 or MAHDIM_09415

6. D-Glucoside glucohydrolase, EC 3.2.1.21
   H2O + D-Glucoside -> D-Glucose + ROH  (cytosol)
   Genes: MAHDIM_01490 or MAHDIM_02715 or MAHDIM_04840 or MAHDIM_07670 or MAHDIM_07930 or MAHDIM_08090 or MAHDIM_09415

7. Cyanoglycoside glucohydrolase, EC 3.2.1.21
   H2O + Cyanoglycoside -> D-Glucose + Cyanohydrin  (cytosol)
   Genes: MAHDIM_01490 or MAHDIM_02715 or MAHDIM_04840 or MAHDIM_07670 or MAHDIM_07930 or MAHDIM_08090 or MAHDIM_09415

8. cellobiose glucohydrolase, EC 3.2.1.21
   H2O + beta-Cellobiose -> 2 beta-D-Glucose  (cytosol)
   Genes: MAHDIM_01490 or MAHDIM_02715 or MAHDIM_04840 or MAHDIM_07670 or MAHDIM_07930 or MAHDIM_08090 or MAHDIM_09415

9. cellobiose glucohydrolase, EC 3.2.1.21
   H2O + alpha-Cellobiose -> 2 ALPHA-D-GLUCOSE  (cytosol)
   Genes: MAHDIM_01490 or MAHDIM_02715 or MAHDIM_04840 or MAHDIM_07670 or MAHDIM_07930 or MAHDIM_08090 or MAHDIM_09415

10. Cyanoglycoside glucohydrolase, EC 3.2.1.21
   H2O + Cyanoglycoside -> beta-D-Glucose + Cyanohydrin  (cytosol)
   Genes: MAHDIM_01490 or MAHDIM_02715 or MAHDIM_04840 or MAHDIM_07670 or MAHDIM_07930 or MAHDIM_08090 or MAHDIM_09415

11. Cyanoglycoside glucohydrolase, EC 3.2.1.21
   H2O + Cyanoglycoside -> Cyanohydrin + ALPHA-D-GLUCOSE  (cytosol)
   Genes: MAHDIM_01490 or MAHDIM_02715 or MAHDIM_04840 or MAHDIM_07670 or MAHDIM_07930 or MAHDIM_08090 or MAHDIM_09415

12. beta-D-Glucosyl-2-coumarinate glucohydrolase, EC 3.2.1.21
   H2O + beta-D-Glucosyl-2-coumarinate -> beta-D-Glucose + 2-Coumarinate  (cytosol)
   Genes: MAHDIM_01490 or MAHDIM_02715 or MAHDIM_04840 or MAHDIM_07670 or MAHDIM_07930 or MAHDIM_08090 or MAHDIM_09415

13. beta-D-Glucosyl-2-coumarinate glucohydrolase, EC 3.2.1.21
   H2O + beta-D-Glucosyl-2-coumarinate -> 2-Coumarinate + ALPHA-D-GLUCOSE  (cytosol)
   Genes: MAHDIM_01490 or MAHDIM_02715 or MAHDIM_04840 or MAHDIM_07670 or MAHDIM_07930 or MAHDIM_08090 or MAHDIM_09415

14. 1,4-beta-D-Glucan glucohydrolase, EC 3.2.1.21
   H2O + Cellulose -> beta-D-Glucose  (cytosol)
   Genes: MAHDIM_01490 or MAHDIM_02715 or MAHDIM_04840 or MAHDIM_07670 or MAHDIM_07930 or MAHDIM_08090 or MAHDIM_09415

15. Extracellular cellulose degradation, EC 3.2.1.21
   499 H2O + Cellulose-e0 -> 500 D-Glucose  (extracellular space)
   Genes: MAHDIM_01490 or MAHDIM_02715 or MAHDIM_04840 or MAHDIM_07670 or MAHDIM_07930 or MAHDIM_08090 or MAHDIM_09415